A KEGG organism pathway
Organism: Salmonella enterica subsp. enterica serovar Bareilly (Prokaryotes > Bacteria > Enterobacteria > Salmonella)
Projected from a reference pathway through KEGG orthologs, so not all of it need apply to this organism.

[Reactions]
  Chorismate <=> Isochorismate (R01717, EC 5.4.4.2). Catalysed by isochorismate synthase: SEEB0189_016305; menaquinone-specific isochorismate synthase: SEEB0189_008020.
  Isochorismate => (2S,3S)-2,3-Dihydro-2,3-dihydroxybenzoate. Isochorismate + H2O <=> (2S,3S)-2,3-Dihydro-2,3-dihydroxybenzoate + Pyruvate (R03037, EC 3.3.2.1). Catalysed by bifunctional isochorismate lyase / aryl carrier protein: SEEB0189_016295.
  (2S,3S)-2,3-Dihydro-2,3-dihydroxybenzoate => 2,3-Dihydroxybenzoate. (2S,3S)-2,3-Dihydro-2,3-dihydroxybenzoate + NAD+ <=> 2,3-Dihydroxybenzoate + NADH + H+ (R01505, EC 1.3.1.28). Catalysed by 2,3-dihydro-2,3-dihydroxybenzoate dehydrogenase: SEEB0189_016290.
  2,3-Dihydroxybenzoate => Enterochelin. 6 ATP + 3 2,3-Dihydroxybenzoate + 3 L-Serine <=> Enterochelin + 6 AMP + 6 Diphosphate (R07644, EC 6.3.2.14). Catalysed by bifunctional isochorismate lyase / aryl carrier protein: SEEB0189_016295; enterobactin synthetase component D / holo-[acyl-carrier protein] synthase: SEEB0189_016360; 2,3-dihydroxybenzoate---[aryl-carrier protein] ligase: entE (SEEB0189_016300); L-serine---[L-seryl-carrier protein] ligase: entF (SEEB0189_016340).

[Other genes on the map]
  SEEB0189_016285: acyl-CoA esterase [K24147]

This pathway is Biosynthesis of siderophore group nonribosomal peptides - Salmonella enterica subsp. enterica serovar Bareilly.
KEGG pathway seeb01053
Class: Metabolism > Metabolism of terpenoids and polyketides
